One subsystem of iCTH669 (Wheaties91/ctherm_tsacch_coculture), a genome-scale metabolic model of an organism or community that the file does not name: 17 reactions and 18 genes.
The model file names no subsystems; reactions are grouped by the subsystem or pathway that their identifiers have in BiGG, VMH, KEGG or MetaCyc, so a group may be only a fragment of its pathway.

1. CTP synthase (glutamine), EC 6.3.4.2
   ATP_c + L Glutamine c + H2O_c + UTP_c => ADP_c + CTP_c + L Glutamate c + 2 H plus c + Phosphate_c  (cytosol)
   Genes: GenBank_CTP_synthase_Clo1313_2597
   Rhea 26426, 26427, 26428, 26429; KEGG R00573; MetaNetX MNXR32700

2. IMP dehydrogenase, EC 1.1.1.205
   H2O_c + inosine monophosphate (IMP) + NAD_c <=> H plus c + NADH_c + xanthosin 5-phosphate (XMP)  (cytosol)
   Genes: GenBank_IMP_dehydrogenase_Clo1313_1542
   Rhea 11708, 11709, 11710, 11711; KEGG R01130; MetaNetX MNXR3100

3. Adenylosuccinate lyase, EC 4.3.2.2
   SAICAR_c <=> AICAR_c + Fumarate_c + H plus c  (cytosol)
   Genes: GenBank_adenylosuccinate_lyase_Clo1313_1481
   Rhea 23920, 23921, 23922, 23923; KEGG R04559; MetaNetX MNXR515

4. Phosphoribosylaminoimidazolecarboxamide formyltransferase, EC 2.1.2.3
   10 Formyltetrahydrofolate c + AICAR_c <=> FAICAR_c + Tetrahydrofolate_c  (cytosol)
   Genes: GenBank_phosphoribosylaminoimidazolecarboxamide_formyltransferase/IMP_cyclohydrolase_Clo1313_1012
   Rhea 22192, 22193, 22194, 22195; KEGG R04560; MetaNetX MNXR588

5. IMP cyclohydrolase, EC 2.1.2.3, 3.5.4.10
   H2O_c + inosine monophosphate (IMP) <=> FAICAR_c  (cytosol)
   Genes: GenBank_phosphoribosylaminoimidazolecarboxamide_formyltransferase/IMP_cyclohydrolase_Clo1313_1012
   Rhea 18445, 18446, 18447, 18448; KEGG R01127; MetaNetX MNXR3099

6. Adenylsuccinate lyase, EC 4.3.2.2
   Adenylosuccinate_c <=> AMP_c + Fumarate_c  (cytosol)
   Genes: GenBank_adenylosuccinate_lyase_Clo1313_1481
   Rhea 16853, 16854, 16855, 16856; KEGG R01083; MetaNetX MNXR514

7. Phosphoribosylaminoimidazole carboxylase (mutase rxn), EC 5.4.99.18
   5 phosphoribosyl 5 carboxyaminoimidazole c + H plus c => 5 Phosphoribosyl 4 carboxy 5 aminoimidazole c  (cytosol)
   Genes: GenBank_phosphoribosylaminoimidazole_carboxylase,_catalytic_subunit_Clo1313_1008
   Rhea 13193, 13194, 13195, 13196; KEGG R07405; MetaNetX MNXR591

8. Phosphoribosylaminoimidazolesuccinocarboxamide synthase, EC 6.3.2.6
   5 Phosphoribosyl 4 carboxy 5 aminoimidazole c + L Aspartate c + ATP_c => SAICAR_c + ADP_c + H plus c + Phosphate_c  (cytosol)
   Genes: GenBank_phosphoribosylaminoimidazole__succinocarboxamide_synthase_Clo1313_0426 or GenBank_imidazole_glycerol_phosphate_synthase,_glutamine_amidotransferase_subunit_Clo1313_0427 or GenBank_imidazoleglycerol_phosphate_synthase,_cyclase_subunit_Clo1313_0429
   Rhea 22628, 22629, 22630, 22631; KEGG R04591; MetaNetX MNXR4425

9. Orotidine-5'-phosphate decarboxylase, EC 4.1.1.23
   H plus c + Orotidylic acid c => CO2_c + UMP_c  (cytosol)
   Genes: GenBank_orotidine_5'__phosphate_decarboxylase_Clo1313_1266
   Rhea 11596, 11597, 11598, 11599; KEGG R00965; MetaNetX MNXR3967

10. Orotate phosphoribosyltransferase, EC 2.4.2.10
   H plus c + Orotidylic acid c + PPi_c <=> Orotate_c + 5-Phospho-alpha-D-ribose 1-diphosphate  (cytosol)
   KEGG R01870

11. Glutamine phosphoribosyldiphosphate amidotransferase, EC 2.4.2.14
   L Glutamine c + H2O_c + 5-Phospho-alpha-D-ribose 1-diphosphate => L Glutamate c + H plus c + PPi_c + 5 Phosphoribosylamine c  (cytosol)
   Genes: GenBank_amidophosphoribosyltransferase_Clo1313_1009
   Rhea 14905, 14906, 14907, 14908; KEGG R01072; MetaNetX MNXR55597

12. GMP synthase, EC 6.3.4.1, 6.3.5.2
   ATP_c + NH3_c + xanthosin 5-phosphate (XMP) => AMP_c + GMP_c + 2 H plus c + PPi_c  (cytosol)
   Genes: GenBank_GMP_synthase,_large_subunit_Clo1313_1846
   Rhea 18301, 18302, 18303, 18304; KEGG R01230; MetaNetX MNXR2788

13. GMP synthase, EC 6.3.5.2
   ATP_c + L Glutamine c + H2O_c + xanthosin 5-phosphate (XMP) => AMP_c + L Glutamate c + GMP_c + 2 H plus c + PPi_c  (cytosol)
   Genes: GenBank_GMP_synthase,_large_subunit_Clo1313_1846
   Rhea 11680, 11681, 11682, 11683; KEGG R01231; MetaNetX MNXR32727

14. Aspartate carbamoyltransferase, EC 2.1.3.2
   L Aspartate c + Carbamoylphosphate_c => N Carbamoyl L aspartate c + H plus c + Phosphate_c  (cytosol)
   Genes: GenBank_aspartate_carbamoyltransferase_Clo1313_1264
   Rhea 20013, 20014, 20015, 20016; KEGG R01397; MetaNetX MNXR856

15. Phosphoribosylglycinamide formyltransferase, EC 2.1.2.2
   10 Formyltetrahydrofolate c + GAR_c => N Formyl GAR c + H plus c + Tetrahydrofolate_c  (cytosol)
   Genes: GenBank_phosphoribosylglycinamide_formyltransferase_Clo1313_1011
   Rhea 15053, 15054, 15055, 15056; KEGG R04325; MetaNetX MNXR2551

16. Phosphoribosylformylglycinamidine synthase, EC 6.3.5.3
   ATP_c + N Formyl GAR c + L Glutamine c + H2O_c => ADP_c + 5 Phosphoribosylformylglycinamidine c + L Glutamate c + H plus c + Phosphate_c  (cytosol)
   Genes: GenBank_phosphoribosylformylglycinamidine_synthase_Clo1313_1683 or GenBank_hypothetical_protein_Clo1313_2654 or GenBank_hypothetical_protein_Clo1313_0605
   Rhea 17129, 17130, 17131, 17132; KEGG R04463; MetaNetX MNXR55855

17. Phosphoribosylaminoimidazole synthase, EC 6.3.3.1
   ATP_c + 5 Phosphoribosylformylglycinamidine c => ADP_c + AIR_c + H plus c + Phosphate_c  (cytosol)
   Genes: GenBank_phosphoribosylformylglycinamidine_cyclo__ligase_Clo1313_1010 or GenBank_AIR_synthase_related_protein_domain_protein_Clo1313_1154
   Rhea 23032, 23033, 23034, 23035; KEGG R04208; MetaNetX MNXR55853

Genes: GenBank_CTP_synthase_Clo1313_2597, GenBank_amidophosphoribosyltransferase_Clo1313_1009, GenBank_adenylosuccinate_lyase_Clo1313_1481, GenBank_phosphoribosylaminoimidazolecarboxamide_formyltransferase/IMP_cyclohydrolase_Clo1313_1012, GenBank_IMP_dehydrogenase_Clo1313_1542, GenBank_GMP_synthase,_large_subunit_Clo1313_1846, GenBank_aspartate_carbamoyltransferase_Clo1313_1264, GenBank_phosphoribosylformylglycinamidine_cyclo__ligase_Clo1313_1010, GenBank_AIR_synthase_related_protein_domain_protein_Clo1313_1154, GenBank_phosphoribosylglycinamide_formyltransferase_Clo1313_1011, GenBank_phosphoribosylformylglycinamidine_synthase_Clo1313_1683, GenBank_hypothetical_protein_Clo1313_2654, GenBank_hypothetical_protein_Clo1313_0605, GenBank_phosphoribosylaminoimidazole__succinocarboxamide_synthase_Clo1313_0426, GenBank_imidazole_glycerol_phosphate_synthase,_glutamine_amidotransferase_subunit_Clo1313_0427, GenBank_imidazoleglycerol_phosphate_synthase,_cyclase_subunit_Clo1313_0429, GenBank_phosphoribosylaminoimidazole_carboxylase,_catalytic_subunit_Clo1313_1008, GenBank_orotidine_5'__phosphate_decarboxylase_Clo1313_1266

Subsystem: Purine and Pyrimidine Biosynthesis